One subsystem of TRUNC_050 (petemeng/metagenomics-best-practices), a genome-scale metabolic model of an organism or community that the file does not name: 16 reactions and 4 genes.

reaction | equation | compartment | EC | gene rule | PMID
ATP:2'-deoxy-5-hydroxymethylcytidine-5'-diphosphate phosphotransferase | ATP + 2'-Deoxy-5-hydroxymethylcytidine-5'-diphosphate <=> ADP + 2'-Deoxy-5-hydroxymethylcytidine-5'-triphosphate | cytosol | 2.7.4.6 | TRUNC_050__k141_26498_10 | -
ATP:UDP phosphotransferase | ATP + UDP <=> ADP + UTP | cytosol | 2.7.4.6 | TRUNC_050__k141_26498_10 | -
ATP:GDP phosphotransferase | ATP + GDP <=> ADP + GTP | cytosol | 2.7.4.6 | TRUNC_050__k141_26498_10 | -
ATP:nucleoside-diphosphate phosphotransferase | ATP + NDP <=> ADP + NTP | cytosol | 2.7.4.6 | TRUNC_050__k141_26498_10 | -
ATP:GTP 3'-diphosphotransferase | ATP + GTP => 2 H+ + AMP + Guanosine 5'-triphosphate,3'-diphosphate | cytosol | 2.7.6.5 | TRUNC_050__k141_31077_30 | -
Guanosine 3'-diphosphate 5'-triphosphate 5'-phosphohydrolase | H2O + Guanosine 5'-triphosphate,3'-diphosphate => H+ + Phosphate + Guanosine 3',5'-bis(diphosphate) | cytosol | 3.6.1.40 | TRUNC_050__k141_21507_97 or TRUNC_050__k141_22184_5 | -
guanosine-3',5'-bis(diphosphate) 3'-diphosphohydrolase | H2O + Guanosine 3',5'-bis(diphosphate) => PPi + GDP | cytosol | 3.1.7.2 | TRUNC_050__k141_31077_30 | -
ATP:CDP phosphotransferase | ATP + CDP <=> ADP + CTP | cytosol | 2.7.4.6 | TRUNC_050__k141_26498_10 | -
ATP:IDP phosphotransferase | ATP + IDP <=> ADP + ITP | cytosol | 2.7.4.6 | TRUNC_050__k141_26498_10 | -
ATP:dADP phosphotransferase | ATP + dADP <=> ADP + dATP | cytosol | 2.7.4.6 | TRUNC_050__k141_26498_10 | -
ATP:dGDP phosphotransferase | ATP + dGDP <=> ADP + dGTP | cytosol | 2.7.4.6 | TRUNC_050__k141_26498_10 | -
ATP:dTDP phosphotransferase | ATP + dTDP <=> ADP + TTP | cytosol | 2.7.4.6 | TRUNC_050__k141_26498_10 | -
ATP:dCDP phosphotransferase | ATP + dCDP <=> ADP + dCTP | cytosol | 2.7.4.6 | TRUNC_050__k141_26498_10 | -
ATP:dUDP phosphotransferase | ATP + dUDP <=> ADP + dUTP | cytosol | 2.7.4.6 | TRUNC_050__k141_26498_10 | -
ATP:dIDP phosphotransferase | ATP + dIDP <=> ADP + dITP | cytosol | 2.7.4.6 | TRUNC_050__k141_26498_10 | -
GDP diphosphokinase | ATP + GDP => 2 H+ + AMP + Guanosine 3',5'-bis(diphosphate) | cytosol | 2.7.6.5 | TRUNC_050__k141_31077_30 | -

Subsystem: ppGpp biosynthesis